Borkfalkia_sp904373255_corn_gapFilled_adapted (ParkinsonLab/Chicken_microbiome): D-galactose degradation I (Leloir pathway)
Organism: an organism or community that the file does not name
9 reactions and 3 genes.

- UDP-glucose <=> UDP-galactose in the cytosol. UDPglucose 4-epimerase (EC 5.1.3.2), encoded by k141_150_3827_4831.
- UDP-glucose + D-Galactose 1-phosphate <=> Glucose-1-phosphate + UDP-galactose in the cytosol. UDPglucose:alpha-D-galactose-1-phosphate uridylyltransferase (EC 2.7.7.12), encoded by k141_271_5016_6101.
- Glucose-1-phosphate <=> D-glucose-6-phosphate in the cytosol. alpha-D-Glucose 1-phosphate 1,6-phosphomutase (EC 5.4.2.2, 2.7.5.1), encoded by k141_95_4513_5859.
- Glucose-1-phosphate <=> beta-D-Glucose 6-phosphate in the cytosol. alpha-D-glucose 1,6-phosphomutase (EC 5.4.2.2, 2.7.5.1), encoded by k141_95_4513_5859.
- UDP-N-acetylglucosamine <=> UDP-N-acetyl-D-galactosamine in the cytosol. UDP-N-acetyl-D-glucosamine 4-epimerase (EC 5.1.3.7), encoded by k141_150_3827_4831.
- Ribose 1-phosphate <=> ribose-5-phosphate in the cytosol. D-Ribose 1,5-phosphomutase (EC 5.4.2.2, 2.7.5.1), encoded by k141_95_4513_5859.
- dTDPglucose <=> dTDP-galactose in the cytosol. dTDPglucose 4-epimerase (EC 5.1.3.2), encoded by k141_150_3827_4831.
- alpha-D-Hexose 1-phosphate <=> alpha-D-Hexose 6-phosphate in the cytosol. alpha-D-Hexose 1-phosphate 1,6-phosphomutase (EC 5.4.2.2, 2.7.5.1), encoded by k141_95_4513_5859.
- Ribose 1-phosphate <=> alpha-D-Ribose 5-phosphate in the cytosol. D-Ribose 1,5-phosphomutase (EC 5.4.2.2, 2.7.5.1), encoded by k141_95_4513_5859.